One subsystem of SRR22360821_bin.11 (ParkinsonLab/Chicken_microbiome), a genome-scale metabolic model of an organism or community that the file does not name: 35 reactions and 3 genes.

reaction | equation | compartment | EC | gene rule | PMID
Lactose galactohydrolase | H2O + LACT → D-Glucose + Galactose | cytosol | 3.2.1.108 | k141_69930_3562_1898 | -
Galactosylglycerol galactohydrolase | H2O + Galactosylglycerol → Glycerol + Galactose | cytosol | 3.2.1.22 | k141_13028_6534_8315 | -
3-O-alpha-D-Galactosyl-1D-myo-inositol galactohydrolase | H2O + Galactinol → Galactose + L-Inositol | cytosol | 3.2.1.22 | k141_13028_6534_8315 | -
Epimelibiose galactohydrolase | H2O + Epimelibiose → Galactose + D-Mannose | cytosol | 3.2.1.22 | k141_13028_6534_8315 | -
Melibiitol galactohydrolase | H2O + Melibiitol → Sorbitol + Galactose | cytosol | 3.2.1.22 | k141_13028_6534_8315 | -
a-galactosidase (stachyose) | H2O + Stachyose → Galactose + Melitose | cytosol | 3.2.1.22 | k141_13028_6534_8315 | -
Raffinose galactohydrolase | H2O + Melitose → Sucrose + Galactose | cytosol | 3.2.1.22 | k141_13028_6534_8315 | -
Raffinose galactohydrolase | H2O + Melitose → Sucrose + beta D-Galactose | cytosol | 3.2.1.22 | k141_13028_6534_8315 | -
Raffinose galactohydrolase | H2O + Melitose → Sucrose + alpha-D-Galactose | cytosol | 3.2.1.22 | k141_13028_6534_8315 | -
alpha-galactosidase, putative / melibiase, putative / alpha-D-galactoside galactohydrolase, putative | H2O + Digalactosylceramide ⇌ Galactose + Cerebroside | cytosol | 3.2.1.22 | k141_13028_6534_8315 | -
alpha-galactosidase, putative / melibiase, putative / alpha-D-galactoside galactohydrolase, putative | H2O + DGDG ⇌ Galactose + MGDG | cytosol | 3.2.1.22 | k141_13028_6534_8315 | -
rxn03838 | H2O + Manninotriose → Galactose + Melibiose | cytosol | 3.2.1.22 | k141_13028_6534_8315 | -
melibiose galactohydrolase | H2O + Melibiose → D-Glucose + Galactose | cytosol | 3.2.1.22 | k141_13028_6534_8315 | -
alpha-D-galactosidase | H2O + Melibiose → beta-D-Glucose + alpha-D-Galactose | cytosol | 3.2.1.22 | k141_13028_6534_8315 | -
melibiose galactohydrolase | H2O + Melibiose → ALPHA-D-GLUCOSE + alpha-D-Galactose | cytosol | 3.2.1.22 | k141_13028_6534_8315 | -
Digalactosylceramide galactohydrolase | H2O + Digalactosylceramide → Galactose + Cerebroside | cytosol | 3.2.1.22 | k141_13028_6534_8315 | -
Digalactosyl-diacylglycerol galactohydrolase | H2O + DGDG → Galactose + MGDG | cytosol | 3.2.1.22 | k141_13028_6534_8315 | -
Galactosylglycerol galactohydrolase | H2O + Galactosylglycerol → Glycerol + beta D-Galactose | cytosol | 3.2.1.22 | k141_13028_6534_8315 | -
Galactosylglycerol galactohydrolase | H2O + Galactosylglycerol → Glycerol + alpha-D-Galactose | cytosol | 3.2.1.22 | k141_13028_6534_8315 | -
1-alpha-D-Galactosyl-myo-inositol galactohydrolase | H2O + Galactinol → L-Inositol + beta D-Galactose | cytosol | 3.2.1.22 | k141_13028_6534_8315 | -
1-alpha-D-Galactosyl-myo-inositol galactohydrolase | H2O + Galactinol → L-Inositol + alpha-D-Galactose | cytosol | 3.2.1.22 | k141_13028_6534_8315 | -
Epimelibiose galactohydrolase | H2O + Epimelibiose → alpha-D-Galactose + ALPHA-D-MANNOSE | cytosol | 3.2.1.22 | k141_13028_6534_8315 | -
Lactose galactohydrolase | H2O + LACT → Galactose + ALPHA-D-GLUCOSE | cytosol | 3.2.1.108 | k141_69930_3562_1898 | -
Melibiitol galactohydrolase | H2O + Melibiitol → Sorbitol + beta D-Galactose | cytosol | 3.2.1.22 | k141_13028_6534_8315 | -
Melibiitol galactohydrolase | H2O + Melibiitol → Sorbitol + alpha-D-Galactose | cytosol | 3.2.1.22 | k141_13028_6534_8315 | -
R03634 | H2O + Stachyose → Melitose + beta D-Galactose | cytosol | 3.2.1.22 | k141_13028_6534_8315 | -
R03634 | H2O + Stachyose → Melitose + alpha-D-Galactose | cytosol | 3.2.1.22 | k141_13028_6534_8315 | -
Digalactosylceramide galactohydrolase | H2O + Digalactosylceramide → Cerebroside + beta D-Galactose | cytosol | 3.2.1.22 | k141_13028_6534_8315 | -
Digalactosylceramide galactohydrolase | H2O + Digalactosylceramide → Cerebroside + alpha-D-Galactose | cytosol | 3.2.1.22 | k141_13028_6534_8315 | -
Digalactosyl-diacylglycerol galactohydrolase | H2O + 2,3-Di-O-acyl-1-O-(6-O-alpha-D-galactosyl-beta-D-galactosyl)-D- glycerol → MGDG + beta D-Galactose | cytosol | 3.2.1.22 | k141_13028_6534_8315 | -
Digalactosyl-diacylglycerol galactohydrolase | H2O + 2,3-Di-O-acyl-1-O-(6-O-alpha-D-galactosyl-beta-D-galactosyl)-D- glycerol → MGDG + alpha-D-Galactose | cytosol | 3.2.1.22 | k141_13028_6534_8315 | -
R05549 | H2O + Manninotriose → Melibiose + alpha-D-Galactose | cytosol | 3.2.1.22 | k141_13028_6534_8315 | -
N-acetylglucosaminidase, extracellular | H2O + N-Acetyl-beta-D-glucosaminyl-1,6-(N-acetyl-beta-D-glucosaminyl-1,3)- N-acetyl-D-galactosaminyl-R → N-Acetyl-beta-D-glucosaminyl-1,3-N-acetyl-D-galactosaminyl-R + N-Acetyl-D-glucosamine | extracellular space | 3.2.1.49 | k141_56255_2500_1310 | -
N-acetylglucosaminidase, extracellular | H2O + N-Acetyl-beta-D-glucosaminyl-1,3-N-acetyl-D-galactosaminyl-R → N-Acetyl-D-glucosamine + -[GalNAc(alpha1->O)]Ser- | extracellular space | 3.2.1.49 | k141_56255_2500_1310 | -
N-acetylglucosaminidase, extracellular | H2O + -[GalNAc(alpha1->O)]Ser- → N-Acetyl-D-chondrosamine + Protein-Linked Serine Or Threonine Residue (O-Glycosylation Site)-e0 | extracellular space | 3.2.1.49 | k141_56255_2500_1310 | -

Subsystem: Dummy subsystem